Plant polysaccharide degradation in Blautia nov ERR2230071
Subsystem of AGORA2 Blautia nov ERR2230071, a genome-scale metabolic model of Blautia nov ERR2230071, version 2.01. It holds 5 reactions and 4 genes.

- H2O + Stachyose <-> D-Galactose + Raffinose in the cytosol. a-galactosidase (stachyose) (EC 3.2.1.22), encoded by ERR2230071.contigs.RAST.CDS.1734. MetaNetX MNXR35877.
- H2O + Raffinose -> D-Galactose + Sucrose in the cytosol. Raffinose galactohydrolase (EC 3.2.1.22), encoded by ERR2230071.contigs.RAST.CDS.1734. MetaNetX MNXR32322.
- H2O + Sucrose -> D-Fructose + D-glucose in the cytosol. sucrose hydrolyzing enzyme (EC 3.2.1.26), encoded by ERR2230071.contigs.RAST.CDS.4027. MetaNetX MNXR93687.
- H2O + Raffinose -> D-Fructose + Melibiose in the cytosol. raffinose hydrolyzing enzyme (EC 3.2.1.26), encoded by ERR2230071.contigs.RAST.CDS.1792 or ERR2230071.contigs.RAST.CDS.1434. MetaNetX MNXR84097.
- H2O + Melibiose -> D-Galactose + D-glucose in the cytosol. a-galactosidase (melibiose) (EC 3.2.1.22), encoded by ERR2230071.contigs.RAST.CDS.1734. MetaNetX MNXR93706.